A KEGG organism pathway
Organism: Blautia producta (Prokaryotes > Bacteria > Clostridia > Blautia)
Derived from the reference map by orthology, which does not show that the pathway is active here.

[Reactions]
  D-Mannose 6-phosphate <=> D-Mannose 1-phosphate (R01818, EC 5.4.2.8). Catalysed by phosphomannomutase / phosphoglucomutase: algC (PMF13cell1_03479).
  D-Fructose => D-Fructose 6-phosphate. ATP + D-Fructose <=> ADP + D-Fructose 6-phosphate (R00760, EC 2.7.1.4). Catalysed by fructokinase: scrK (PMF13cell1_00812).
  D-Fructose 6-phosphate => D-Fructose 1,6-bisphosphate. ATP + D-Fructose 6-phosphate <=> ADP + D-Fructose 1,6-bisphosphate (R00756, EC 2.7.1.11). Catalysed by 6-phosphofructokinase 1: pfkA (PMF13cell1_00586); ATP-dependent phosphofructokinase / diphosphate-dependent phosphofructokinase: pfp_1 (PMF13cell1_00233), pfp_2 (PMF13cell1_03252).
  D-Fructose 1,6-bisphosphate => D-Fructose 6-phosphate. D-Fructose 1,6-bisphosphate + H2O <=> D-Fructose 6-phosphate + Orthophosphate (R00762, EC 3.1.3.11). Catalysed by fructose-1,6-bisphosphatase III: fbp (PMF13cell1_03388).
  D-Fructose 6-phosphate <=> D-Fructose 1,6-bisphosphate. Diphosphate + D-Fructose 6-phosphate <=> Orthophosphate + D-Fructose 1,6-bisphosphate (R00764, EC 2.7.1.90). Catalysed by ATP-dependent phosphofructokinase / diphosphate-dependent phosphofructokinase: pfp_1, pfp_2.
  D-Fructose 1,6-bisphosphate <=> D-Glyceraldehyde 3-phosphate. D-Fructose 1,6-bisphosphate <=> Glycerone phosphate + D-Glyceraldehyde 3-phosphate (R01068, EC 4.1.2.13). Catalysed by fructose-bisphosphate aldolase, class I: fda (PMF13cell1_03467).
  D-Glyceraldehyde 3-phosphate <=> Glycerone phosphate (R01015, EC 5.3.1.1). Catalysed by triosephosphate isomerase (TIM): tpiA_1 (PMF13cell1_01340), tpiA_2 (PMF13cell1_04665).
  D-Fructose 1-phosphate <=> Glycerone phosphate + D-Glyceraldehyde (R02568, EC 4.1.2.13). Catalysed by fructose-bisphosphate aldolase, class I: fda.
  D-Fructose 1-phosphate => D-Fructose 1,6-bisphosphate. ATP + D-Fructose 1-phosphate <=> ADP + D-Fructose 1,6-bisphosphate (R13203, EC 2.7.1.56). Catalysed by 1-phosphofructokinase: lacC (PMF13cell1_01193).
  D-Fructose => D-Fructose 1-phosphate. Protein N(pi)-phospho-L-histidine + D-Fructose <=> Protein histidine + D-Fructose 1-phosphate (R03232, EC 2.7.1.202). Catalysed by fructose PTS system EIIBC or EIIC component: fruA (PMF13cell1_01192).
  L-Rhamnose <=> L-Rhamnulose (R02437, EC 5.3.1.14). Catalysed by L-rhamnose isomerase: rhaA (PMF13cell1_02019).
  L-Rhamnulose => L-Rhamnulose 1-phosphate. ATP + L-Rhamnulose <=> ADP + L-Rhamnulose 1-phosphate (R03014, EC 2.7.1.5). Catalysed by rhamnulokinase: rhaB_1 (PMF13cell1_02018), rhaB_2 (PMF13cell1_02383).
  L-Rhamnulose 1-phosphate => (S)-Lactaldehyde + Glycerone phosphate. L-Rhamnulose 1-phosphate <=> Glycerone phosphate + (S)-Lactaldehyde (R02263, EC 4.1.2.19). Catalysed by rhamnulose-1-phosphate aldolase: rhaD (PMF13cell1_02020).
  2-Dehydro-3-deoxy-L-rhamnonate => (S)-Lactaldehyde. 2-Dehydro-3-deoxy-L-rhamnonate <=> (S)-Lactaldehyde + Pyruvate (R02261, EC 4.1.2.53). Catalysed by 2-dehydro-3-deoxy-L-rhamnonate aldolase: rhmA (PMF13cell1_02925).
  D-Sorbitol <=> D-Fructose. D-Sorbitol + NAD+ <=> D-Fructose + NADH + H+ (R00875, EC 1.1.1.14). Catalysed by L-iditol 2-dehydrogenase: tdh_1 (PMF13cell1_00599), gatD_1 (PMF13cell1_02737), yjmD_4 (PMF13cell1_02942), tdh_5 (PMF13cell1_05559).
  L-Fucose <=> L-Fuculose (R03163, EC 5.3.1.25, 5.3.1.3). Catalysed by L-fucose/D-arabinose isomerase: fucI (PMF13cell1_02382).
  L-Fuculose 1-phosphate => (S)-Lactaldehyde + Glycerone phosphate. L-Fuculose 1-phosphate <=> Glycerone phosphate + (S)-Lactaldehyde (R02262, EC 4.1.2.17). Catalysed by L-fuculose-phosphate aldolase: fucA (PMF13cell1_02384).
  D-Allose => D-Allose 6-phosphate. ATP + D-Allose <=> ADP + D-Allose 6-phosphate (R03576, EC 2.7.1.55). Catalysed by allose kinase: alsK (PMF13cell1_01619).
  D-Allose 6-phosphate <=> D-Allulose 6-phosphate (R09030, EC 5.3.1.6). Catalysed by ribose 5-phosphate isomerase B: ywlF_1 (PMF13cell1_00234), ywlF_2 (PMF13cell1_01508), ywlF_3 (PMF13cell1_02476).
  alpha-L-Fucopyranose <=> beta-L-Fucopyranose (R10764, EC 5.1.3.29). Catalysed by L-fucose mutarotase: fucU (PMF13cell1_02385).

This pathway is Fructose and mannose metabolism - Blautia producta.
KEGG pathway bpro00051
Class: Metabolism > Carbohydrate metabolism
